A KEGG organism pathway
Organism: Erysipelothrix sp. Poltava (Prokaryotes > Bacteria > other Bacillota > Erysipelothrix)
Genes are placed on KEGG's reference pathway by orthology. The organism may not use every step.

[Reactions]
  L-Glutamine => Carbamoyl phosphate. 2 ATP + L-Glutamine + HCO3- + H2O <=> 2 ADP + Orthophosphate + L-Glutamate + Carbamoyl phosphate (R00575, EC 6.3.5.5). Catalysed by carbamoyl-phosphate synthase large subunit: MX850_08805.
  Orotate + 5-Phospho-alpha-D-ribose 1-diphosphate <=> Orotidine 5'-phosphate. Orotidine 5'-phosphate + Diphosphate <=> Orotate + 5-Phospho-alpha-D-ribose 1-diphosphate (R01870, EC 2.4.2.10). Catalysed by orotate phosphoribosyltransferase: pyrE (MX850_06665).
  UDP => dUDP. dUDP + Thioredoxin disulfide + H2O <=> Thioredoxin + UDP (R02018, EC 1.17.4.1). Catalysed by ribonucleoside-diphosphate reductase alpha chain: nrdE (MX850_04285); ribonucleoside-diphosphate reductase beta chain: MX850_04275.
  dTMP => dTDP. ATP + dTMP <=> ADP + dTDP (R02094, EC 2.7.4.9). Catalysed by dTMP kinase: tmk (MX850_07050).
  Uracil => UMP. UMP + Diphosphate <=> Uracil + 5-Phospho-alpha-D-ribose 1-diphosphate (R00966, EC 2.4.2.9). Catalysed by pyrimidine operon attenuation protein / uracil phosphoribosyltransferase: pyrR (MX850_00665).
  Uridine => UMP. ATP + Uridine <=> ADP + UMP (R00964, EC 2.7.1.48). Catalysed by uridine kinase: udk (MX850_12130).
  Uridine => UMP. UTP + Uridine <=> UDP + UMP (R00967). Catalysed by uridine kinase: udk.
  Uridine => UMP. GTP + Uridine <=> GDP + UMP (R00968, EC 2.7.1.48). Catalysed by uridine kinase: udk.
  Uridine => UMP. ITP + Uridine <=> IDP + UMP (R00970). Catalysed by uridine kinase: udk.
  Uridine <=> Uracil. Uridine + Orthophosphate <=> Uracil + alpha-D-Ribose 1-phosphate (R01876, EC 2.4.2.2). Catalysed by pyrimidine-nucleoside phosphorylase: MX850_03360.
  Uridine => UMP. dGTP + Uridine <=> dGDP + UMP (R01880). Catalysed by uridine kinase: udk.
  Uridine => UMP. dTTP + Uridine <=> dTDP + UMP (R02097). Catalysed by uridine kinase: udk.
  Uridine => UMP. dCTP + Uridine <=> dCDP + UMP (R02327). Catalysed by uridine kinase: udk.
  Uridine => UMP. dUTP + Uridine <=> dUDP + UMP (R02332). Catalysed by uridine kinase: udk.
  dUMP => dUDP. ATP + dUMP <=> ADP + dUDP (R02098, EC 2.7.4.9). Catalysed by dTMP kinase: tmk.
  Deoxyuridine <=> Uracil. Deoxyuridine + Orthophosphate <=> Uracil + 2-Deoxy-D-ribose 1-phosphate (R02484, EC 2.4.2.2). Catalysed by pyrimidine-nucleoside phosphorylase: MX850_03360.
  Thymidine <=> Thymine + 2-Deoxy-D-ribose 1-phosphate. Thymidine + Orthophosphate <=> Thymine + 2-Deoxy-D-ribose 1-phosphate (R01570, EC 2.4.2.2). Catalysed by pyrimidine-nucleoside phosphorylase: MX850_03360.
  dTTP => dTMP. dTTP + H2O <=> dTMP + Diphosphate (R11323, EC 3.6.1.-). Catalysed by nucleoside triphosphate pyrophosphatase: MX850_05985.
  UTP => UMP. UTP + H2O <=> UMP + Diphosphate (R00662, EC 3.6.1.-). Catalysed by nucleoside triphosphate pyrophosphatase: MX850_05985.
  CTP => CMP. CTP + H2O <=> CMP + Diphosphate (R00515, EC 3.6.1.-). Catalysed by nucleoside triphosphate pyrophosphatase: MX850_05985.
  Cytosine <=> Cytidine. Cytidine + Orthophosphate <=> Cytosine + alpha-D-Ribose 1-phosphate (R02296, EC 2.4.2.2). Catalysed by pyrimidine-nucleoside phosphorylase: MX850_03360.
  Cytidine => CMP. ATP + Cytidine <=> ADP + CMP (R00513, EC 2.7.1.48). Catalysed by uridine kinase: udk.
  Cytidine => CMP. UTP + Cytidine <=> UDP + CMP (R00516). Catalysed by uridine kinase: udk.
  CMP <=> CDP. ATP + CMP <=> ADP + CDP (R00512, EC 2.7.4.25). Catalysed by CMP/dCMP kinase: MX850_03110.
  CDP => dCDP. dCDP + Thioredoxin disulfide + H2O <=> Thioredoxin + CDP (R02024, EC 1.17.4.1). Catalysed by ribonucleoside-diphosphate reductase alpha chain: nrdE; ribonucleoside-diphosphate reductase beta chain: MX850_04275.
  dCMP => dUMP. dCMP + H2O <=> dUMP + Ammonia (R01663, EC 3.5.4.12). Catalysed by dCMP deaminase: MX850_11350.
  dCMP <=> dCDP. ATP + dCMP <=> ADP + dCDP (R01665, EC 2.7.4.25). Catalysed by CMP/dCMP kinase: MX850_03110.
  Deoxycytidine => Deoxyuridine. Deoxycytidine + H2O <=> Deoxyuridine + Ammonia (R02485, EC 3.5.4.5). Catalysed by cytidine deaminase: cdd (MX850_03235).
  Cytidine => CMP. GTP + Cytidine <=> GDP + CMP (R00517, EC 2.7.1.48). Catalysed by uridine kinase: udk.
  Cytidine => CMP. dATP + Cytidine <=> dADP + CMP (R01548). Catalysed by uridine kinase: udk.
  Cytidine => Uridine. Cytidine + H2O <=> Uridine + Ammonia (R01878, EC 3.5.4.5). Catalysed by cytidine deaminase: cdd.
  Cytidine => CMP. dGTP + Cytidine <=> dGDP + CMP (R02091). Catalysed by uridine kinase: udk.
  Cytidine => CMP. dCTP + Cytidine <=> dCDP + CMP (R02371). Catalysed by uridine kinase: udk.
  Cytidine => CMP. dUTP + Cytidine <=> dUDP + CMP (R02372). Catalysed by uridine kinase: udk.
  2',3'-Cyclic UMP => 3'-UMP. 2',3'-Cyclic UMP + H2O <=> 3'-UMP (R03538, EC 3.1.4.16). Catalysed by 2',3'-cyclic-nucleotide 2'-phosphodiesterase / 3'-nucleotidase: MX850_11750.
  3'-UMP => Uridine. 3'-UMP + H2O <=> Uridine + Orthophosphate (R01877, EC 3.1.3.6). Catalysed by 2',3'-cyclic-nucleotide 2'-phosphodiesterase / 3'-nucleotidase: MX850_11750.
  2',3'-Cyclic CMP => 3'-CMP. 2',3'-Cyclic CMP + H2O <=> 3'-CMP (R03929, EC 3.1.4.16). Catalysed by 2',3'-cyclic-nucleotide 2'-phosphodiesterase / 3'-nucleotidase: MX850_11750.
  3'-CMP => Cytidine. 3'-CMP + H2O <=> Cytidine + Orthophosphate (R02370, EC 3.1.3.6). Catalysed by 2',3'-cyclic-nucleotide 2'-phosphodiesterase / 3'-nucleotidase: MX850_11750.

[Compounds on the reference map, across all species]
UDP; DNA; RNA; CMP; CTP; L-Glutamine; UTP; Urea; beta-Alanine; UMP; Uracil; CDP; 5-Phospho-alpha-D-ribose 1-diphosphate; Carbamoyl phosphate; Thymine; Thymidine; 3-Oxopropanoate; dCMP; Orotate; Uridine; (S)-Dihydroorotate; dTDP; dTMP; dUMP; Cytosine; Malonate; 5,6-Dihydrouracil; N-Carbamoyl-L-aspartate; dCTP; dTTP; dUTP; Cytidine; Deoxyuridine; 2-Deoxy-D-ribose 1-phosphate; dCDP; Barbiturate; Deoxycytidine; 3',5'-Cyclic CMP; 3-Hydroxypropanoate; Orotidine 5'-phosphate; Pseudouridine 5'-phosphate; (R)-3-Amino-2-methylpropanoate; dUDP; 3'-UMP; Carbamate; Pseudouridine; Methylmalonate; 2',3'-Cyclic CMP; 2',3'-Cyclic UMP; 5-Methylcytosine; 3-Ureidopropionate; 5-Hydroxymethyldeoxycytidylate; 5-Methylbarbiturate; 3'-CMP; P1,P4-Bis(5'-uridyl) tetraphosphate; 2'-Deoxy-5-hydroxymethylcytidine-5'-diphosphate; 2'-Deoxy-5-hydroxymethylcytidine-5'-triphosphate; 3-Oxo-3-ureidopropanoate; (Z)-3-Ureidoacrylate peracid; (Z)-3-Peroxyaminoacrylate; Aminoacrylate; Ureidoacrylate; 3-Oxo-3-ureidoisobutyrate; (R)-5,6-Dihydrothymine; (R)-3-Ureidoisobutyrate; 3',5'-Cyclic UMP

This pathway is Pyrimidine metabolism - Erysipelothrix sp. Poltava.
KEGG pathway erv00240
Class: Metabolism > Nucleotide metabolism

[Related pathways]
  Pentose phosphate pathway; Alanine, aspartate and glutamate metabolism; Valine, leucine and isoleucine degradation
